EbieneusiH348 (maureencarey/paradigm): Methionine Metabolism
Organism: an organism or community that the file does not name
4 reactions and 3 genes.
The model file names no subsystems; reactions are grouped by the subsystem or pathway that their identifiers have in BiGG, VMH, KEGG or MetaCyc, so a group may be only a fragment of its pathway.

1. Methionine adenosyltransferase (METAT), EC 2.5.1.6
   ATP + H2O + L-Methionine => S-Adenosyl-L-methionine + Phosphate + Diphosphate  (cytosol)
   Genes: EBI_24375-t26_1-p1 or EBI_26579-t26_1-p1
   Rhea 21080, 21083; KEGG R00177; MetaNetX MNXR101407

2. Diphthine synthase (DIPS), EC 2.1.1.98
   S-Adenosyl-L-methionine + 2 3 Carboxy 3 aminopropyl L histidine => S-Adenosyl-L-homocysteine + 2 3 Carboxy 3 methylammonio propyl L histidine + H+  (cytosol)
   Genes: EBI_22553-t26_1-p1
   MetaNetX MNXR97481

3. Adenosylhomocysteinase (AHCi), EC 3.3.1.1
   S-Adenosyl-L-homocysteine + H2O => Adenosine + L-Homocysteine  (cytosol)
   Rhea 21708, 21710; KEGG R00192; MetaNetX MNXR95492

4. Homocysteine S-methyltransferase (HCYSMT), EC 2.1.1.10
   S-Adenosyl-L-methionine + L-Homocysteine => S-Adenosyl-L-homocysteine + H+ + L-Methionine  (cytosol)
   Rhea 21820, 21823; KEGG R00650; MetaNetX MNXR100577